Arginine and proline metabolism in Neisseria flavescens SK114
Subsystem of AGORA 1.03 Neisseria flavescens SK114, a genome-scale metabolic model of Neisseria flavescens SK114. It holds 22 reactions and 16 genes.

- 1-Pyrroline-4-hydroxy-2-carboxylate + H2O + H+ <=> 2,5-Dioxopentanoate + Ammonium in the cytosol. 1-Pyrroline-4-hydroxy-2-carboxylate aminohydrolase (decyclizing), encoded by g.2606.peg.1766.
- 5-Deoxyadenosine + H2O => 5-deoxyribose + Adenine in the cytosol. 5-deoxyadenosine nuclosidase, no gene assigned.
- N(2)-acetyl-L-ornithine + Carbamoyl phosphate => N-Acetyl-L-citrulline + phosphate in the cytosol. N-acetylornithine carbamoyltransferase, encoded by 596320.3.peg.733.
- N(2)-acetyl-L-ornithine + 2-Oxoglutarate <=> 2-acetamido-5-oxopentanoate + L-glutamate(1-) in the cytosol. acetylornithine transaminase (EC 2.6.1.11), encoded by 596320.3.peg.1838.
- ATP + L-glutamate(1-) => ADP + L-Glutamate 5-phosphate in the cytosol. glutamate 5-kinase (EC 2.7.2.11), encoded by 596320.3.peg.139.
- L-Glutamate 5-phosphate + H+ + NADPH <=> L-Glutamate 5-semialdehyde + NADP+ + phosphate in the cytosol. Glutamate-5-semialdehyde dehydrogenase, reversible, encoded by 596320.3.peg.138.
- N(2)-acetyl-L-ornithine + L-glutamate(1-) <=> N-acetyl-L-glutamate(2-) + Ornithine in the cytosol. ornithine transacetylase (EC 2.3.1.35), encoded by 596320.3.peg.836.
- N-acetyl-L-glutamate(2-) + ATP => N-acetyl-L-gamma-glutamyl phosphate(3-) + ADP in the cytosol. acetylglutamate kinase (EC 2.7.2.8), encoded by 596320.3.peg.1497.
- Ornithine + Succinate => H2O + N2-Succinyl-L-ornithine in the cytosol. putative succinylornthine synthesis (hypothetical reaction), no gene assigned.
- Carbamoyl phosphate + N2-Succinyl-L-ornithine => phosphate + N-succinyl-L-citrulline in the cytosol. N-succinyl-L-ornithine transcarbamylase, no gene assigned.
- H2O + N-succinyl-L-citrulline => L-citrulline + H+ + Succinate in the cytosol. N-succinyl-L-citrulline desuccinylase (spontaneous), no gene assigned.
- S-Adenosyl-L-methionine + H+ <=> S-Adenosylmethioninamine + CO2 in the cytosol. Adenosylmethionine decarboxylase, encoded by g.2606.peg.621.
- 2-Oxoglutarate + erythro-4-hydroxy-L-glutamate(1-) => 4-hydroxy-2-oxoglutarate(2-) + L-glutamate(1-) in the cytosol. L-Erythro-4-Hydroxyglutamate:2-Oxoglutarate Aminotransferase (EC 2.6.1.23), encoded by g.2606.peg.723.
- 4-hydroxy-2-oxoglutarate(2-) <=> glyoxylate + pyruvate in the cytosol. 2-dehydro-3-deoxy-phosphogluconate aldolase (EC 4.1.3.16, 4.1.3.42), encoded by (g.2606.peg.73 and g.2606.peg.73) or g.2606.peg.73.
- gamma-glutamyl-gamma-butyraldehyde + H2O + NADP+ <=> gamma-glutamyl-gamma aminobutyric acid + 2 H+ + NADPH in the cytosol. gamma-glutamyl-gamma aminobutyric acid dehydrogenase (EC 1.2.1.-), encoded by g.2606.peg.1498.
- gamma-glutamyl-gamma-butyraldehyde + H2O + NAD+ <=> gamma-glutamyl-gamma aminobutyric acid + 2 H+ + NADH in the cytosol. Gamma-glutamyl-gamma aminobutyric acid dehydrogenase, NAD, encoded by g.2606.peg.1498.
- 5-Methylthioadenosine + H2O => 5-Methylthio-D-ribose + Adenine in the cytosol. methylthioadenosine nucleosidase (EC 3.2.2.16, 3.2.2.9), encoded by g.2606.peg.688 and g.2606.peg.688.
- 5-Methylthioadenosine + phosphate => 5-Methylthio-5-deoxy-D-ribose 1-phosphate + Adenine in the cytosol. 5-Methylthioadenosine Phosphorylase (EC 2.4.2.28), encoded by g.2606.peg.266.
- NADP+ + L-proline <=> 1-Pyrroline-5-carboxylate + 2 H+ + NADPH in the cytosol. L-ProlineNADP+ 5-oxidoreductase, encoded by 596320.3.peg.12.
- NAD+ + L-proline => 1-Pyrroline-5-carboxylate + 2 H+ + NADH in the cytosol. L-ProlineNAD+ 5-Oxidoreductase (EC 1.5.1.2, 1.5.99.8), encoded by g.2606.peg.245.
- FAD + L-proline => 1-Pyrroline-5-carboxylate + FADH2 + H+ in the cytosol. Proline Dehydrogenase (EC 1.5.-.-, 1.5.99.8), encoded by g.2606.peg.55.
- trans-4-hydroxy-L-proline + FAD <=> L-1-Pyrroline-3-hydroxy-5-carboxylate + FADH2 + H+ in the cytosol. Proline dehydrogenase (trans-4-Hydroxy-L-proline), encoded by g.2606.peg.55.